TCA cycle in Streptomyces albus
Subsystem of Streptomyces albus (jmcamza/biotech-strains-gems), a genome-scale metabolic model of Streptomyces albus. It holds 4 reactions and 5 genes.
The model file names no subsystems; reactions are grouped by the subsystem or pathway that their identifiers have in BiGG, VMH, KEGG or MetaCyc, so a group may be only a fragment of its pathway.

reaction | equation | compartment | EC | gene rule | PMID
2-oxoglutarate synthase (rev) | 2-Oxoglutarate + CoA + H+ + Oxidized ferredoxin -> CO2 + Succinyl-CoA + Reduced ferredoxin | cytosol | 1.2.7.3 | - | -
Pyruvate carboxylase | ATP + Bicarbonate + Pyruvate -> ADP + H+ + Oxaloacetate + Phosphate | cytosol | 6.4.1.1 | WP_040247321.1 or WP_040251698.1 | -
Pyruvate dehydrogenase (dihydrolipoamide dehydrogenase) reversible | NAD+ + Dihydrolipoamide -> H+ + NADH + Lipoamide | cytosol | 1.8.1.4 | WP_040253490.1 or (WP_040253063.1 and WP_078845532.1) | -
Oxoglutarate dehydrogenase (lipoamide) | 2-Oxoglutarate + H+ + Lipoamide <-> CO2 + S Succinyldihydrolipoamide | cytosol | 1.2.4.2 | - | -

Genes: WP_040247321.1, WP_040251698.1, WP_040253490.1, WP_040253063.1, WP_078845532.1